AGORA 1.03 Bacteroides faecis MAJ27: Galactose metabolism
Organism: Bacteroides faecis MAJ27
8 reactions and 41 genes.

1. 6-phospho-beta-galactosidase (6PGALSZ2i)
   H2O + Lactose 6-phosphate -> 6-Phospho-D-galactose + beta D-glucose  (cytosol)
   Genes: g.23927.CDS.2742

2. galactose-6-phosphate isomerase (GAL6PI)
   6-Phospho-D-galactose <-> D-Tagatose 6-phosphate  (cytosol)
   Genes: g.23927.CDS.2820

3. 2-dehydro-3-deoxy-6-phosphogalactonate aldolase (DDPGALA), EC 4.1.2.21, 4.1.2.55
   2-Dehydro-3-deoxy-D-galactonate 6-phosphate <-> Glyceraldehyde 3-phosphate + pyruvate  (cytosol)
   Genes: g.23927.CDS.4217

4. b-galactosidase (LACZ), EC 3.2.1.108, 3.2.1.23
   H2O + Lactose -> D-Galactose + D-glucose  (cytosol)
   Genes: (g.23927.CDS.1486 or g.23927.CDS.1097 or g.23927.CDS.1339 or g.23927.CDS.4627 or g.23927.CDS.4369 or g.23927.CDS.2657 or g.23927.CDS.4246 or g.23927.CDS.986 or g.23927.CDS.3326 or g.23927.CDS.133 or g.23927.CDS.4009 or g.23927.CDS.3025 or g.23927.CDS.1654 or g.23927.CDS.2660 or g.23927.CDS.1147 or g.23927.CDS.3037 or g.23927.CDS.1599 or g.23927.CDS.1289 or g.23927.CDS.1208 or g.23927.CDS.4621 or g.23927.CDS.2506 or g.23927.CDS.1125 or g.23927.CDS.1058 or g.23927.CDS.4717 or g.23927.CDS.1759 or g.23927.CDS.221 or g.23927.CDS.859 or g.23927.CDS.1111 or g.23927.CDS.2784 or g.23927.CDS.4007 or g.23927.CDS.1645 or g.23927.CDS.2261 or g.23927.CDS.264 or g.23927.CDS.3599 or g.23927.CDS.583) or (g.23927.CDS.1645 or g.23927.CDS.2784 or g.23927.CDS.1111 or g.23927.CDS.4007 or g.23927.CDS.3599 or g.23927.CDS.2261 or g.23927.CDS.264 or g.23927.CDS.583 or g.23927.CDS.1208 or g.23927.CDS.1599 or g.23927.CDS.1289 or g.23927.CDS.1058 or g.23927.CDS.1125 or g.23927.CDS.4621 or g.23927.CDS.2506 or g.23927.CDS.4717 or g.23927.CDS.221 or g.23927.CDS.859 or g.23927.CDS.1759 or g.23927.CDS.986 or g.23927.CDS.4246 or g.23927.CDS.3025 or g.23927.CDS.4009 or g.23927.CDS.3326 or g.23927.CDS.133 or g.23927.CDS.1654 or g.23927.CDS.2660 or g.23927.CDS.1147 or g.23927.CDS.3037 or g.23927.CDS.1339 or g.23927.CDS.1486 or g.23927.CDS.1097 or g.23927.CDS.4627 or g.23927.CDS.4369 or g.23927.CDS.2657)

5. Galactokinase (GALK)
   ATP + D-Galactose -> ADP + (2R,3R,4S,5R,6R)-3,4,5-trihydroxy-6-(hydroxymethyl)oxan-2-yl phosphate + H+  (cytosol)
   Genes: g.23927.CDS.2597

6. UDPglucose-Hexose-1-Phosphate Uridylyltransferase (UGLT), EC 2.7.7.12
   (2R,3R,4S,5R,6R)-3,4,5-trihydroxy-6-(hydroxymethyl)oxan-2-yl phosphate + UDPglucose <-> D-Glucose 1-phosphate + UDP-D-galactose(2-)  (cytosol)

7. UTP-glucose-1-phosphate uridylyltransferase (irreversible) (GALUi), EC 2.7.7.64, 2.7.7.9
   D-Glucose 1-phosphate + H+ + UTP -> Diphosphate + UDPglucose  (cytosol)

8. UDPglucose 4-Epimerase (UDPG4E), EC 5.1.3.2
   UDPglucose <-> UDP-D-galactose(2-)  (cytosol)
   Genes: g.23927.CDS.3505 or g.23927.CDS.2059

Genes: g.23927.CDS.2742, g.23927.CDS.4217, g.23927.CDS.2820, g.23927.CDS.2597, g.23927.CDS.1486, g.23927.CDS.1097, g.23927.CDS.1339, g.23927.CDS.4627, g.23927.CDS.4369, g.23927.CDS.2657, g.23927.CDS.4246, g.23927.CDS.986, g.23927.CDS.3326, g.23927.CDS.133, g.23927.CDS.4009, g.23927.CDS.3025, g.23927.CDS.1654, g.23927.CDS.2660, g.23927.CDS.1147, g.23927.CDS.3037, g.23927.CDS.1599, g.23927.CDS.1289, g.23927.CDS.1208, g.23927.CDS.4621, g.23927.CDS.2506, g.23927.CDS.1125, g.23927.CDS.1058, g.23927.CDS.4717, g.23927.CDS.1759, g.23927.CDS.221, g.23927.CDS.859, g.23927.CDS.1111, g.23927.CDS.2784, g.23927.CDS.4007, g.23927.CDS.1645, g.23927.CDS.2261, g.23927.CDS.264, g.23927.CDS.3599, g.23927.CDS.583, g.23927.CDS.3505, g.23927.CDS.2059